Pentose phosphate pathway in Plasmodium falciparum 3D7
Subsystem of iPfal19, curated P. falciparum 3D7 (maureencarey/paradigm), a genome-scale metabolic model of Plasmodium falciparum 3D7. It holds 7 reactions and 5 genes.
The model file names no subsystems; reactions are grouped by the subsystem or pathway that their identifiers have in BiGG, VMH, KEGG or MetaCyc, so a group may be only a fragment of its pathway.

reaction | equation | compartment | EC | gene rule | PMID
RPI: Ribose-5-phosphate isomerase | Alpha-D-Ribose 5-phosphate ⇌ D-Ribulose 5-phosphate | cytosol | 5.3.1.6 | PF3D7_0514600 | -
RPEc: Ribulose-phosphate 3-epimerase | D-Ribulose 5-phosphate ⇌ D-Xylulose 5-phosphate | cytosol | - | PF3D7_1219900 | -
TKT1: Transketolase | Alpha-D-Ribose 5-phosphate + D-Xylulose 5-phosphate ⇌ Glyceraldehyde 3-phosphate + Sedoheptulose 7-phosphate | cytosol | 2.2.1.1 | PFF0530w | -
TKT2: Transketolase | D-Erythrose 4-phosphate + D-Xylulose 5-phosphate ⇌ D-Fructose 6-phosphate + Glyceraldehyde 3-phosphate | cytosol | 2.2.1.1 | PFF0530w | -
G6PDH2r: Glucose 6-phosphate dehydrogenase | D-Glucose 6-phosphate + Nicotinamide adenine dinucleotide phosphate → 6-phospho-D-glucono-1,5-lactone + H+ + Nicotinamide adenine dinucleotide phosphate - reduced | cytosol | 1.1.1.49, 1.1.1.363 | GluPho [PF3D7_1453800] | -
PGL: 6-phosphogluconolactonase | 6-phospho-D-glucono-1,5-lactone + H2O → 6-Phospho-D-gluconate + H+ | cytosol | 3.1.1.31 | GluPho [PF3D7_1453800] | -
GND: phosphogluconate dehydrogenase (decarboxylating) | 6-Phospho-D-gluconate + Nicotinamide adenine dinucleotide phosphate → CO2 + Nicotinamide adenine dinucleotide phosphate - reduced + D-Ribulose 5-phosphate | cytosol | 1.1.1.351, 1.1.1.44 | 6PGD [PF3D7_1454700] | -